KBase model GCF_000816185.1: Reactions with no subsystem (part 1 of 2)
Organism: Campylobacter insulaenigrae NCTC 12927
181 reactions and 137 genes.

1. [Acyl-carrier-protein] acetyltransferase (rxn05457_c0)
   CoA + Myristoyl-ACP <=> Myristoyl-CoA + ACP  (cytosol)
   Genes: fabD

2. myristoyl-glycerol-3-phosphate O-acyltransferase (rxn10203_c0), EC 2.3.1.15
   Glycerol-3-phosphate + Myristoyl-CoA => CoA + 1-tetradecanoyl-sn-glycerol 3-phosphate  (cytosol)
   Genes: plsY and plsX

3. myristoyl-1-acylglycerol-3-phosphate O-acyltransferase (rxn10212_c0), EC 2.3.1.51
   H+ + Myristoyl-CoA + 1-tetradecanoyl-sn-glycerol 3-phosphate => CoA + 1,2-ditetradecanoyl-sn-glycerol 3-phosphate  (cytosol)
   Genes: CINS_RS03410

4. stearyl-ACP:[acyl-carrier-protein] transferase (rxn05459_c0), EC 2.3.1.3
   CoA + H+ + Octodecanoyl-ACP <=> strcoa + ACP  (cytosol)
   Genes: fabD

5. stearoyl-1-acylglycerol-3-phosphate O-acyltransferase (rxn10213_c0), EC 2.3.1.51
   H+ + strcoa + 1-octadecanoyl-sn-glycerol 3-phosphate => CoA + 1,2-dioctadecanoyl-sn-glycerol 3-phosphate  (cytosol)
   Genes: CINS_RS03410

6. 13-methyl-tetra-decanoyl-ACP:[acyl-carrier-protein] transferase (rxn05453_c0), EC 2.3.1.0
   CoA + 2 H+ + 13-methyl-tetra-decanoyl-ACP <=> fa3coa + ACP  (cytosol)
   Genes: fabD

7. isopentadecanoyl-glycerol-3-phosphate O-acyltransferase (rxn10208_c0), EC 2.3.1.15
   Glycerol-3-phosphate + fa3coa => CoA + 1-isopentadecanoyl-sn-glycerol 3-phosphate  (cytosol)
   Genes: plsY and plsX

8. isopentadecanoyl-1-acylglycerol-3-phosphate O-acyltransferase (rxn10217_c0), EC 2.3.1.51
   fa3coa + 1-isopentadecanoyl-sn-glycerol 3-phosphate => CoA + H+ + 1,2-diisopentadecanoyl-sn-glycerol 3-phosphate  (cytosol)
   Genes: CINS_RS03410

9. isopentadecanoyl-Diacylglycerol kinase (rxn10256_c0), EC 2.7.1.107
   ATP + 1,2-Diisopentadecanoyl-sn-glycerol <=> ADP + 1,2-diisopentadecanoyl-sn-glycerol 3-phosphate  (cytosol)
   Genes: CINS_RS00240

10. isopentadecanoyl-phosphatidate cytidylyltransferase (rxn10223_c0), EC 2.7.7.41
   CTP + 1,2-diisopentadecanoyl-sn-glycerol 3-phosphate <=> PPi + H+ + CDP-1,2-diisopentadecanoylglycerol  (cytosol)
   Genes: CINS_RS07325

11. isopentadecanoyl-CDPdiacylglycerol:sn-glycerol-3-phosphate 3-phosphatidyltransferase (rxn10262_c0), EC 2.7.8.5
   Glycerol-3-phosphate + CDP-1,2-diisopentadecanoylglycerol <=> CMP + Diisopentadecanoylphosphatidylglycerophosphate  (cytosol)
   Genes: pgsA

12. isopentadecanoyl-Phosphatidylglycerophosphate phosphohydrolase (rxn10268_c0), EC 3.1.3.27
   H2O + Diisopentadecanoylphosphatidylglycerophosphate => Phosphate + H+ + Diisopentadecanoylphosphatidylglycerol  (cytosol)
   Genes: CINS_RS01195

13. isopentadecanoyl-CDPdiacylglycerol-serine O-phosphatidyltransferase (rxn10229_c0), EC 2.7.8.8
   L-Serine + CDP-1,2-diisopentadecanoylglycerol => CMP + 2 H+ + Diisopentadecanoylphosphatidylserine  (cytosol)
   Genes: pssA

14. isopentadecanoyl-phosphatidylserine decarboxylase (rxn10235_c0), EC 4.1.1.65
   2 H+ + Diisopentadecanoylphosphatidylserine <=> CO2 + Diisopentadecanoylphosphatidylethanolamine  (cytosol)
   Genes: CINS_RS02475

15. 2-methylbutanoyl-CoA:[acyl-carrier-protein] transferase (rxn05358_c0), EC 2.3.1.0
   2-Methylbutyryl-CoA + ACP <=> CoA + H+ + 2-methylbutyryl-ACP  (cytosol)
   Genes: fabD

16. 4-methyl-3-oxo-hexanoyl-ACP:malonyl-[acyl-carrier-protein] C-acyltransferase (decarboxylating) (rxn05359_c0), EC 2.3.1.0
   Malonyl-acyl-carrierprotein- + 2-methylbutyryl-ACP => CO2 + ACP + 4-methyl-3-oxo-hexanoyl-ACP  (cytosol)
   Genes: CINS_RS06310 and CINS_RS06420 and CINS_RS01390

17. 2-methylpropionyl-CoA:[acyl-carrier-protein] transferase (rxn05408_c0), EC 2.3.1.0
   Isobutyryl-CoA + ACP <=> CoA + H+ + isobutyryl-ACP  (cytosol)
   Genes: fabD

18. 2-methylpropionyl-ACP:malonyl-[acyl-carrier-protein] C-acyltransferase (decarboxylating) (rxn05409_c0), EC 2.3.1.0
   Malonyl-acyl-carrierprotein- + isobutyryl-ACP => CO2 + ACP + 4-methyl-3-oxo-pentanoyl-ACP  (cytosol)
   Genes: CINS_RS06310 and CINS_RS06420 and CINS_RS01390

19. 14-methyl-hexa-decanoyl-ACP:[acyl-carrier-protein] transferase (rxn05452_c0), EC 2.3.1.0
   CoA + 2 H+ + 14-methyl-hexa-decanoyl-ACP <=> fa12coa + ACP  (cytosol)
   Genes: fabD

20. anteisoheptadecanoyl-1-acylglycerol-3-phosphate O-acyltransferase (rxn10215_c0), EC 2.3.1.51
   fa12coa + 1-anteisoheptadecanoyl-sn-glycerol 3-phosphate => CoA + H+ + 1,2-dianteisoheptadecanoyl-sn-glycerol 3-phosphate  (cytosol)
   Genes: CINS_RS03410

21. anteisoheptadecanoyl-Diacylglycerol kinase (rxn10254_c0), EC 2.7.1.107
   ATP + 1,2-Dianteisoheptadecanoyl-sn-glycerol <=> ADP + 1,2-dianteisoheptadecanoyl-sn-glycerol 3-phosphate  (cytosol)
   Genes: CINS_RS00240

22. anteisoheptadecanoyl-phosphatidate cytidylyltransferase (rxn10221_c0), EC 2.7.7.41
   CTP + 1,2-dianteisoheptadecanoyl-sn-glycerol 3-phosphate <=> PPi + H+ + CDP-1,2-dianteisoheptadecanoylglycerol  (cytosol)
   Genes: CINS_RS07325

23. anteisoheptadecanoyl-CDPdiacylglycerol-serine O-phosphatidyltransferase (rxn10227_c0), EC 2.7.8.8
   L-Serine + CDP-1,2-dianteisoheptadecanoylglycerol => CMP + 2 H+ + Dianteisoheptadecanoylphosphatidylserine  (cytosol)
   Genes: pssA

24. anteisoheptadecanoyl-phosphatidylserine decarboxylase (rxn10233_c0), EC 4.1.1.65
   2 H+ + Dianteisoheptadecanoylphosphatidylserine <=> CO2 + Dianteisoheptadecanoylphosphatidylethanolamine  (cytosol)
   Genes: CINS_RS02475

25. GramNegativeBiomass auto biomass (bio1_biomass)
   35.5403 H2O + 40.1102 ATP + 0.00309647 NAD + 0.00309647 NADP + 0.00309647 CoA + 0.00309647 FAD + 0.00309647 Pyridoxal phosphate + 0.00309647 S-Adenosyl-L-methionine + 0.219088 L-Glutamate + 0.00309647 Heme + 0.00309647 Mn2+ + 0.50987 Glycine + 0.00309647 Zn2+ + 0.427934 L-Alanine + 0.135407 GTP + 0.285438 L-Lysine + 0.200831 L-Aspartate + 0.00309647 GSH + 0.00309647 Sulfate + 0.246697 L-Arginine + 0.0841036 CTP + 0.219088 L-Glutamine + 0.179456 L-Serine + 0.00309647 TPP + 0.00309647 Cu2+ + 0.127801 L-Methionine + 0.0908319 UTP + 0.00309647 Ca2+ + 0.0472019 L-Tryptophan + 0.154519 L-Phenylalanine + 0.120677 L-Tyrosine + 0.0761465 L-Cysteine + 0.00309647 Tetrahydrofolate + 0.00309647 Cl- + 0.375389 L-Leucine + 0.0230109 dATP + 0.00309647 Putrescine + 0.0792636 L-Histidine + 0.184355 L-Proline + 0.200831 L-Asparagine + 0.00309647 Co2+ + 0.352233 L-Valine + 0.211073 L-Threonine + 0.00309647 Calomide + 0.00309647 10-Formyltetrahydrofolate + 0.00309647 K+ + 0.00309647 Riboflavin + 0.0090377 dGTP + 0.00309647 Mg + 0.00309647 Spermidine + 0.241799 L-Isoleucine + 0.00309647 5-Methyltetrahydrofolate + 0.0090377 dCTP + 0.0230109 TTP + 0.00309647 Siroheme + 0.0250106 Bactoprenyl diphosphate + 0.00309647 Fe2+ + 0.00309647 fe3 + 0.00309647 ACP + 0.00309647 2-Demethylmenaquinone 8 + 0.0250106 core oligosaccharide lipid A + 0.00309647 Menaquinone 8 + 0.010648 phosphatidylethanolamine dioctadecanoyl + 0.010648 Phosphatidylglycerol dioctadecanoyl + 0.00309647 Ubiquinone-8 + 0.0250106 Peptidoglycan polymer (n subunits) + 0.010648 Diisoheptadecanoylphosphatidylethanolamine + 0.010648 Dianteisoheptadecanoylphosphatidylethanolamine + 0.010648 Diisoheptadecanoylphosphatidylglycerol + 0.010648 Dianteisoheptadecanoylphosphatidylglycerol + 0.010648 Stearoylcardiolipin (B. subtilis) + 0.010648 Isoheptadecanoylcardiolipin (B. subtilis) + 0.010648 Anteisoheptadecanoylcardiolipin (B. subtilis) + Protein biosynthesis + DNA replication + RNA transcription => 40 ADP + 39.9969 Phosphate + 0.484615 PPi + 40 H+ + 0.00309647 Dimethylbenzimidazole + 0.00309647 Cobinamide + Biomass + 0.00309647 apo-ACP + 0.0250106 Peptidoglycan polymer (n-1 subunits)  (cytosol)

26. Peptidoglycan subunit synthesis (rxn10199_c0)
   Undecaprenyl-diphospho-N-acetylmuramoyl--N-acetylglucosamine-L-ala-D-glu-meso-2-6-diaminopimeloyl-D-ala-D-ala + Peptidoglycan polymer (n-1 subunits) <=> Bactoprenyl diphosphate + Peptidoglycan polymer (n subunits)  (cytosol)
   Genes: CINS_RS05160

27. anteisoheptadecanoyl-CDPdiacylglycerol:sn-glycerol-3-phosphate 3-phosphatidyltransferase (rxn10260_c0), EC 2.7.8.5
   Glycerol-3-phosphate + CDP-1,2-dianteisoheptadecanoylglycerol <=> CMP + Dianteisoheptadecanoylphosphatidylglycerophosphate  (cytosol)
   Genes: pgsA

28. anteisoheptadecanoyl-Phosphatidylglycerophosphate phosphohydrolase (rxn10266_c0), EC 3.1.3.27
   H2O + Dianteisoheptadecanoylphosphatidylglycerophosphate => Phosphate + H+ + Dianteisoheptadecanoylphosphatidylglycerol  (cytosol)
   Genes: CINS_RS01195

29. anteisoheptadecanoyl-cardiolipin synthase (rxn10338_c0)
   2 Dianteisoheptadecanoylphosphatidylglycerol => Glycerol + Anteisoheptadecanoylcardiolipin (B. subtilis)  (cytosol)

30. anteisoheptadecanoyl-glycerol-3-phosphate O-acyltransferase (rxn10206_c0), EC 2.3.1.15
   Glycerol-3-phosphate + fa12coa => CoA + 1-anteisoheptadecanoyl-sn-glycerol 3-phosphate  (cytosol)
   Genes: plsY and plsX

31. 12-methyl-tetra-decanoyl-ACP:[acyl-carrier-protein] transferase (rxn05451_c0), EC 2.3.1.0
   CoA + 2 H+ + 12-methyl-tetra-decanoyl-ACP <=> fa4coa + ACP  (cytosol)
   Genes: fabD

32. anteisopentadecanoyl-glycerol-3-phosphate O-acyltransferase (rxn10209_c0), EC 2.3.1.15
   Glycerol-3-phosphate + fa4coa => CoA + 1-anteisopentadecanoyl-sn-glycerol 3-phosphate  (cytosol)
   Genes: plsY and plsX

33. anteisopentadecanoyl-1-acylglycerol-3-phosphate O-acyltransferase (rxn10218_c0), EC 2.3.1.51
   fa4coa + 1-anteisopentadecanoyl-sn-glycerol 3-phosphate => CoA + H+ + 1,2-dianteisopentadecanoyl-sn-glycerol 3-phosphate  (cytosol)
   Genes: CINS_RS03410

34. anteisopentadecanoyl-phosphatidate cytidylyltransferase (rxn10224_c0), EC 2.7.7.41
   CTP + 1,2-dianteisopentadecanoyl-sn-glycerol 3-phosphate <=> PPi + H+ + CDP-1,2-dianteisopentadecanoylglycerol  (cytosol)
   Genes: CINS_RS07325

35. anteisopentadecanoyl-CDPdiacylglycerol-serine O-phosphatidyltransferase (rxn10230_c0), EC 2.7.8.8
   L-Serine + CDP-1,2-dianteisopentadecanoylglycerol => CMP + 2 H+ + Dianteisopentadecanoylphosphatidylserine  (cytosol)
   Genes: pssA

36. anteisopentadecanoyl-phosphatidylserine decarboxylase (rxn10236_c0), EC 4.1.1.65
   2 H+ + Dianteisopentadecanoylphosphatidylserine <=> CO2 + Dianteisopentadecanoylphosphatidylethanolamine  (cytosol)
   Genes: CINS_RS02475

37. anteisopentadecanoyl-CDPdiacylglycerol:sn-glycerol-3-phosphate 3-phosphatidyltransferase (rxn10263_c0), EC 2.7.8.5
   Glycerol-3-phosphate + CDP-1,2-dianteisopentadecanoylglycerol <=> CMP + Dianteisopentadecanoylphosphatidylglycerophosphate  (cytosol)
   Genes: pgsA

38. anteisopentadecanoyl-Phosphatidylglycerophosphate phosphohydrolase (rxn10269_c0), EC 3.1.3.27
   H2O + Dianteisopentadecanoylphosphatidylglycerophosphate => Phosphate + H+ + Dianteisopentadecanoylphosphatidylglycerol  (cytosol)
   Genes: CINS_RS01195

39. anteisopentadecanoyl-Diacylglycerol kinase (rxn10257_c0), EC 2.7.1.107
   ATP + 1,2-Dianteisopentadecanoyl-sn-glycerol <=> ADP + 1,2-dianteisopentadecanoyl-sn-glycerol 3-phosphate  (cytosol)
   Genes: CINS_RS00240

40. 12-methyl-tridecanoyl-ACP:[acyl-carrier-protein] transferase (rxn05455_c0), EC 2.3.1.0
   CoA + 2 H+ + 12-methyl-tridecanoyl-ACP <=> fa1coa + ACP  (cytosol)
   Genes: fabD

41. isotetradecanoyl-1-acylglycerol-3-phosphate O-acyltransferase (rxn10216_c0), EC 2.3.1.51
   fa1coa + 1-isotetradecanoyl-sn-glycerol 3-phosphate => CoA + H+ + 1,2-diisotetradecanoyl-sn-glycerol 3-phosphate  (cytosol)
   Genes: CINS_RS03410

42. isotetradecanoyl-phosphatidate cytidylyltransferase (rxn10222_c0), EC 2.7.7.41
   CTP + 1,2-diisotetradecanoyl-sn-glycerol 3-phosphate <=> PPi + H+ + CDP-1,2-diisotetradecanoylglycerol  (cytosol)
   Genes: CINS_RS07325

43. isotetradecanoyl-CDPdiacylglycerol-serine O-phosphatidyltransferase (rxn10228_c0), EC 2.7.8.8
   L-Serine + CDP-1,2-diisotetradecanoylglycerol => CMP + 2 H+ + Diisotetradecanoylphosphatidylserine  (cytosol)
   Genes: pssA

44. isotetradecanoyl-phosphatidylserine decarboxylase (rxn10234_c0), EC 4.1.1.65
   2 H+ + Diisotetradecanoylphosphatidylserine <=> CO2 + Diisotetradecanoylphosphatidylethanolamine  (cytosol)
   Genes: CINS_RS02475

45. isotetradecanoyl-CDPdiacylglycerol:sn-glycerol-3-phosphate 3-phosphatidyltransferase (rxn10261_c0), EC 2.7.8.5
   Glycerol-3-phosphate + CDP-1,2-diisotetradecanoylglycerol <=> CMP + Diisotetradecanoylphosphatidylglycerophosphate  (cytosol)
   Genes: pgsA

46. isotetradecanoyl-Phosphatidylglycerophosphate phosphohydrolase (rxn10267_c0), EC 3.1.3.27
   H2O + Diisotetradecanoylphosphatidylglycerophosphate => Phosphate + H+ + Diisotetradecanoylphosphatidylglycerol  (cytosol)
   Genes: CINS_RS01195

47. isotetradecanoyl-Diacylglycerol kinase (rxn10255_c0), EC 2.7.1.107
   ATP + 1,2-Diisotetradecanoyl-sn-glycerol <=> ADP + 1,2-diisotetradecanoyl-sn-glycerol 3-phosphate  (cytosol)
   Genes: CINS_RS00240

48. isotetradecanoyl-glycerol-3-phosphate O-acyltransferase (rxn10207_c0), EC 2.3.1.15
   Glycerol-3-phosphate + fa1coa => CoA + 1-isotetradecanoyl-sn-glycerol 3-phosphate  (cytosol)
   Genes: plsY and plsX

49. 15-methyl-hexa-decanoyl-ACP:[acyl-carrier-protein] transferase (rxn05454_c0), EC 2.3.1.0
   CoA + 2 H+ + 15-methyl-hexa-decanoyl-ACP <=> fa11coa + ACP  (cytosol)
   Genes: fabD

50. isoheptadecanoyl-glycerol-3-phosphate O-acyltransferase (rxn10205_c0), EC 2.3.1.15
   Glycerol-3-phosphate + fa11coa => CoA + 1-isoheptadecanoyl-sn-glycerol 3-phosphate  (cytosol)
   Genes: plsY and plsX

51. isoheptadecanoyl-1-acylglycerol-3-phosphate O-acyltransferase (rxn10214_c0), EC 2.3.1.51
   fa11coa + 1-isoheptadecanoyl-sn-glycerol 3-phosphate => CoA + H+ + 1,2-diisoheptadecanoyl-sn-glycerol 3-phosphate  (cytosol)
   Genes: CINS_RS03410

52. isoheptadecanoyl-Diacylglycerol kinase (rxn10253_c0), EC 2.7.1.107
   ATP + 1,2-Diisoheptadecanoyl-sn-glycerol <=> ADP + 1,2-diisoheptadecanoyl-sn-glycerol 3-phosphate  (cytosol)
   Genes: CINS_RS00240

53. isoheptadecanoyl-phosphatidate cytidylyltransferase (rxn10220_c0), EC 2.7.7.41
   CTP + 1,2-diisoheptadecanoyl-sn-glycerol 3-phosphate <=> PPi + H+ + CDP-1,2-diisoheptadecanoylglycerol  (cytosol)
   Genes: CINS_RS07325

54. isoheptadecanoyl-CDPdiacylglycerol-serine O-phosphatidyltransferase (rxn10226_c0), EC 2.7.8.8
   L-Serine + CDP-1,2-diisoheptadecanoylglycerol => CMP + 2 H+ + Diisoheptadecanoylphosphatidylserine  (cytosol)
   Genes: pssA

55. isoheptadecanoyl-phosphatidylserine decarboxylase (rxn10232_c0), EC 4.1.1.65
   2 H+ + Diisoheptadecanoylphosphatidylserine <=> CO2 + Diisoheptadecanoylphosphatidylethanolamine  (cytosol)
   Genes: CINS_RS02475

56. isoheptadecanoyl-CDPdiacylglycerol:sn-glycerol-3-phosphate 3-phosphatidyltransferase (rxn10259_c0), EC 2.7.8.5
   Glycerol-3-phosphate + CDP-1,2-diisoheptadecanoylglycerol <=> CMP + Diisoheptadecanoylphosphatidylglycerophosphate  (cytosol)
   Genes: pgsA

57. isoheptadecanoyl-Phosphatidylglycerophosphate phosphohydrolase (rxn10265_c0), EC 3.1.3.27
   H2O + Diisoheptadecanoylphosphatidylglycerophosphate => Phosphate + H+ + Diisoheptadecanoylphosphatidylglycerol  (cytosol)
   Genes: CINS_RS01195

58. isoheptadecanoyl-cardiolipin synthase (rxn10337_c0)
   2 Diisoheptadecanoylphosphatidylglycerol => Glycerol + Isoheptadecanoylcardiolipin (B. subtilis)  (cytosol)

59. 14-methyl-pentadecanoyl-ACP:[acyl-carrier-protein] transferase (rxn05456_c0), EC 2.3.1.0
   CoA + 2 H+ + 14-methyl-pentadecanoyl-ACP <=> fa6coa + ACP  (cytosol)
   Genes: fabD

60. isohexadecanoyl-1-acylglycerol-3-phosphate O-acyltransferase (rxn10219_c0), EC 2.3.1.51
   fa6coa + 1-isohexadecanoyl-sn-glycerol 3-phosphate => CoA + H+ + 1,2-diisohexadecanoyl-sn-glycerol 3-phosphate  (cytosol)
   Genes: CINS_RS03410

61. isohexadecanoyl-phosphatidate cytidylyltransferase (rxn10225_c0), EC 2.7.7.41
   CTP + 1,2-diisohexadecanoyl-sn-glycerol 3-phosphate <=> PPi + H+ + CDP-1,2-diisohexadecanoylglycerol  (cytosol)
   Genes: CINS_RS07325

62. isohexadecanoyl-CDPdiacylglycerol-serine O-phosphatidyltransferase (rxn10231_c0), EC 2.7.8.8
   L-Serine + CDP-1,2-diisohexadecanoylglycerol => CMP + 2 H+ + Diisohexadecanoylphosphatidylserine  (cytosol)
   Genes: pssA

63. isohexadecanoyl-phosphatidylserine decarboxylase (rxn10237_c0), EC 4.1.1.65
   2 H+ + Diisohexadecanoylphosphatidylserine <=> CO2 + Diisohexadecanoylphosphatidylethanolamine  (cytosol)
   Genes: CINS_RS02475

64. isohexadecanoyl-CDPdiacylglycerol:sn-glycerol-3-phosphate 3-phosphatidyltransferase (rxn10264_c0), EC 2.7.8.5
   Glycerol-3-phosphate + CDP-1,2-diisohexadecanoylglycerol <=> CMP + Diisohexadecanoylphosphatidylglycerophosphate  (cytosol)
   Genes: pgsA

65. isohexadecanoyl-Phosphatidylglycerophosphate phosphohydrolase (rxn10270_c0), EC 3.1.3.27
   H2O + Diisohexadecanoylphosphatidylglycerophosphate => Phosphate + H+ + Diisohexadecanoylphosphatidylglycerol  (cytosol)
   Genes: CINS_RS01195

66. isohexadecanoyl-Diacylglycerol kinase (rxn10258_c0), EC 2.7.1.107
   ATP + 1,2-Diisohexadecanoyl-sn-glycerol <=> ADP + 1,2-diisohexadecanoyl-sn-glycerol 3-phosphate  (cytosol)
   Genes: CINS_RS00240

67. isohexadecanoyl-glycerol-3-phosphate O-acyltransferase (rxn10210_c0), EC 2.3.1.15
   Glycerol-3-phosphate + fa6coa => CoA + 1-isohexadecanoyl-sn-glycerol 3-phosphate  (cytosol)
   Genes: plsY and plsX

68. 3-methylbutanoyl-CoA:[acyl-carrier-protein] transferase (rxn05383_c0), EC 2.3.1.0
   Isovaleryl-CoA + ACP <=> CoA + H+ + isovaleryl-ACP  (cytosol)
   Genes: fabD

69. 3-methylbutanoyl-ACP:malonyl-[acyl-carrier-protein] C-acyltransferase (decarboxylating) (rxn05384_c0), EC 2.3.1.0
   Malonyl-acyl-carrierprotein- + isovaleryl-ACP => CO2 + ACP + 5-methyl-3-oxo-hexanoyl-ACP  (cytosol)
   Genes: CINS_RS06310 and CINS_RS06420 and CINS_RS01390

70. 5-methyl-3-oxo-hexanoyl-ACP:NADP+ oxidoreductase (rxn05385_c0), EC 1.1.1.0
   NADPH + H+ + 5-methyl-3-oxo-hexanoyl-ACP <=> NADP + 5-methyl-3-hydroxy-hexanoyl-ACP  (cytosol)
   Genes: fabG and CINS_RS02990

71. 5-methyl-3-hydroxy-hexanoyl-ACP hydro-lyase (rxn05386_c0), EC 4.2.1.0
   5-methyl-3-hydroxy-hexanoyl-ACP => H2O + 5-methyl-trans-hex-2-enoyl-ACP  (cytosol)

72. 5-methyl-trans-hex-2-enoyl-ACP:NAD+ oxidoreductase (A-specific) (rxn05439_c0), EC 1.3.1.0
   NADH + H+ + 5-methyl-trans-hex-2-enoyl-ACP => NAD + 5-methyl-hexanoyl-ACP  (cytosol)

73. 5-methyl-hexanoyl-ACP:malonyl-[acyl-carrier-protein] C-acyltransferase (decarboxylating) (rxn05388_c0), EC 2.3.1.0
   Malonyl-acyl-carrierprotein- + 5-methyl-hexanoyl-ACP => CO2 + ACP + 7-methyl-3-oxo-octanoyl-ACP  (cytosol)
   Genes: CINS_RS06310 and CINS_RS06420 and CINS_RS01390

74. 7-methyl-3-oxo-octanoyl-ACP:NADP+ oxidoreductase (rxn05389_c0), EC 1.1.1.0
   NADPH + H+ + 7-methyl-3-oxo-octanoyl-ACP <=> NADP + 7-methyl-3-hydroxy-octanoyl-ACP  (cytosol)
   Genes: fabG and CINS_RS02990

75. 7-methyl-3-hydroxy-octanoyl-ACP hydro-lyase (rxn05390_c0), EC 4.2.1.0
   7-methyl-3-hydroxy-octanoyl-ACP => H2O + 7-methyl-trans-oct-2-enoyl-ACP  (cytosol)

76. 7-methyl-trans-oct-2-enoyl-ACP:NAD+ oxidoreductase (A-specific) (rxn05440_c0), EC 1.3.1.0
   NADH + H+ + 7-methyl-trans-oct-2-enoyl-ACP => NAD + 7-methyl-octanoyl-ACP  (cytosol)

77. 7-methyl-octanoyl-ACP:malonyl-[acyl-carrier-protein] C-acyltransferase (decarboxylating) (rxn05392_c0), EC 2.3.1.0
   Malonyl-acyl-carrierprotein- + 7-methyl-octanoyl-ACP => CO2 + ACP + 9-methyl-3-oxo-decanoyl-ACP  (cytosol)
   Genes: CINS_RS06310 and CINS_RS06420 and CINS_RS01390

78. 9-methyl-3-oxo-decanoyl-ACP:NADP+ oxidoreductase (rxn05393_c0), EC 1.1.1.0
   NADPH + H+ + 9-methyl-3-oxo-decanoyl-ACP <=> NADP + 9-methyl-3-hydroxy-decanoyl-ACP  (cytosol)
   Genes: fabG and CINS_RS02990

79. 9-methyl-3-hydroxy-decanoyl-ACP hydro-lyase (rxn05394_c0), EC 4.2.1.0
   9-methyl-3-hydroxy-decanoyl-ACP => H2O + 9-methyl-trans-dec-2-enoyl-ACP  (cytosol)

80. 9-methyl-trans-dec-2-enoyl-ACP:NAD+ oxidoreductase (A-specific) (rxn05441_c0), EC 1.3.1.0
   NADH + H+ + 9-methyl-trans-dec-2-enoyl-ACP => NAD + 9-methyl-decanoyl-ACP  (cytosol)

81. 9-methyl-decanoyl-ACP:malonyl-[acyl-carrier-protein] C-acyltransferase (decarboxylating) (rxn05396_c0), EC 2.3.1.0
   Malonyl-acyl-carrierprotein- + 9-methyl-decanoyl-ACP => CO2 + ACP + 11-methyl-3-oxo-dodecanoyl-ACP  (cytosol)
   Genes: CINS_RS06310 and CINS_RS06420 and CINS_RS01390

82. 11-methyl-3-oxo-dodecanoyl-ACP:NADP+ oxidoreductase (rxn05397_c0), EC 1.1.1.0
   NADPH + H+ + 11-methyl-3-oxo-dodecanoyl-ACP <=> NADP + 11-methyl-3-hydroxy-dodecanoyl-ACP  (cytosol)
   Genes: fabG and CINS_RS02990